One subsystem of Lactobacillus delbrueckii subsp. sunkii strain JCM 17838 (Tjmoutinho/Lactobacillus), a genome-scale metabolic model of Lactobacillus delbrueckii subsp. allosunkii: 7 reactions and 4 genes.
The model file names no subsystems; reactions are grouped by the subsystem or pathway that their identifiers have in BiGG, VMH, KEGG or MetaCyc, so a group may be only a fragment of its pathway.

- H2O + NAD + 3-Methylsalicylaldehyde ⇌ NADH + 2 H+ + 3-Methylsalicylate in the cytosol. rxn04723 (EC 1.2.1.-), encoded by 1050107_._4_._peg_._1199.
- NAD + (2-Naphthyl)methanol ⇌ NADH + H+ + 2-Naphthaldehyde in the cytosol. (2-naphthyl)methanol:NAD+ oxidoreductase (EC 1.1.1.1), encoded by 1050107_._4_._peg_._1511 or 1050107_._4_._peg_._837 or 1050107_._4_._peg_._940.
- H2O + NAD + 2-Naphthaldehyde ⇌ NADH + 2 H+ + 2-Naphthoic acid in the cytosol. rxn04737 (EC 1.2.1.-), encoded by 1050107_._4_._peg_._1199.
- H2O + NAD + Salicylaldehyde ⇌ NADH + 2 H+ + SALC in the cytosol. salicylaldehyde:NAD+ oxidoreductase (EC 1.2.1.-, 1.2.1.65), encoded by 1050107_._4_._peg_._1199.
- NAD + 1-Naphthalenemethanol ⇌ NADH + H+ + 1-Naphthaldehyde in the cytosol. 1-hydroxymethylnaphthalene:NAD+ oxidoreductase (EC 1.1.1.1), encoded by 1050107_._4_._peg_._1511 or 1050107_._4_._peg_._837 or 1050107_._4_._peg_._940.
- H2O + NAD + 1-Naphthaldehyde ⇌ NADH + 2 H+ + 1-Naphthoic acid in the cytosol. rxn04727 (EC 1.2.1.-), encoded by 1050107_._4_._peg_._1199.
- H2O + NAD + 4-Hydroxymethylsalicylaldehyde ⇌ NADH + 2 H+ + 4-Hydroxymethylsalicylate in the cytosol. rxn04744 (EC 1.2.1.-), encoded by 1050107_._4_._peg_._1199.

Genes: 1050107_._4_._peg_._1199, 1050107_._4_._peg_._1511, 1050107_._4_._peg_._837, 1050107_._4_._peg_._940

Subsystem: Naphthalene degradation